Pathway: Selenocompound metabolism - Vibrio coralliilyticus OCN014
KEGG pathway vct00450
Organism: Vibrio coralliilyticus OCN014 (Prokaryotes > Bacteria > other Gammaproteobacteria > Vibrio)
The steps and any description are KEGG's general ones. This genome's genes are matched to them by orthology.
Class: Metabolism > Metabolism of other amino acids

Reactions
L-Selenocysteine => L-Alanine + Hydrogen selenide. L-Selenocysteine + Reduced acceptor <=> Hydrogen selenide + L-Alanine + Acceptor (R03599, EC 4.4.1.16). Catalysed by cysteine desulfurase / selenocysteine lyase: JV59_25245, JV59_20855.
Selenate => Adenylyl selenate. ATP + Selenate <=> Diphosphate + Adenylyl selenate (R04929, EC 2.7.7.4). Catalysed by sulfate adenylyltransferase subunit 1: JV59_37735; sulfate adenylyltransferase subunit 2: JV59_37740.
L-Selenocysteine => L-Selenocystathionine. O-Phosphorylhomoserine + L-Selenocysteine <=> L-Selenocystathionine + Orthophosphate (R04944, EC 2.5.1.48). Catalysed by cystathionine gamma-synthase: JV59_38380.
L-Selenocystathionine => Selenohomocysteine. L-Selenocystathionine + H2O <=> Selenohomocysteine + Ammonia + Pyruvate (R04941, EC 4.4.1.13). Catalysed by cysteine-S-conjugate beta-lyase: JV59_29060; cysteine-S-conjugate beta-lyase: JV59_23230.
Selenohomocysteine => L-Selenomethionine. Selenohomocysteine + 5-Methyltetrahydropteroyltri-L-glutamate <=> L-Selenomethionine + Tetrahydropteroyltri-L-glutamate (R09365, EC 2.1.1.13, 2.1.1.14). Catalysed by 5-methyltetrahydrofolate--homocysteine methyltransferase: JV59_13275; 5-methyltetrahydropteroyltriglutamate--homocysteine methyltransferase: JV59_32770, JV59_33565.
L-Selenomethionine => Selenomethionyl-tRNA(Met). ATP + L-Selenomethionine + tRNA(Met) <=> AMP + Diphosphate + Selenomethionyl-tRNA(Met) (R04773, EC 6.1.1.10). Catalysed by methionyl-tRNA synthetase: metG (JV59_27960).
L-Selenocysteine => L-Selenocystathionine. O-Succinyl-L-homoserine + L-Selenocysteine <=> L-Selenocystathionine + Succinate (R04946, EC 2.5.1.48). Catalysed by cystathionine gamma-synthase: JV59_38380.
Selenite => Hydrogen selenide. Hydrogen selenide + 3 NADP+ + 3 H2O <=> Selenite + 3 NADPH + 5 H+ (R03596, EC 1.8.1.9). Catalysed by thioredoxin reductase (NADPH): JV59_33175.
Methylselenic acid => Methaneselenol. 2 NADPH + 2 H+ + Methylselenic acid <=> 2 NADP+ + 2 H2O + Methaneselenol (R09372, EC 1.8.1.9). Catalysed by thioredoxin reductase (NADPH): JV59_33175.

Compounds on the reference map, across all species
Protein; L-Alanine; Hydrogen selenide; Dimethyl selenide; Selenophosphoric acid; L-Selenomethionine; Selenomethionyl-tRNA(Met); Selenite; Adenylyl selenate; L-Selenocysteine; Se-Methyl-L-selenocysteine; Se-Methylselenomethionine; gamma-Glutamyl-Se-methylselenocysteine; Selenate; Selenohomocysteine; L-Selenocystathionine; Methaneselenol; L-Seryl-tRNA(Sec); L-Selenocysteinyl-tRNA(Sec); O-Phosphoseryl-tRNA(Sec); Selenodiglutathione; Glutathioselenol; Trimethylselenonium; 1-Methylseleno-N-acetyl-D-galactosamine; Methylselenic acid; Methylselenopyruvate; Methylselenocysteine Se-oxide
